# Novobiocin biosynthesis - Enterobacter hormaechei subsp. hoffmannii ECR091
KEGG pathway eclc00401
Organism: Enterobacter hormaechei subsp. hoffmannii ECR091 (Prokaryotes > Bacteria > Enterobacteria > Enterobacter)
Derived from the reference map by orthology, which does not show that the pathway is active here.
Class: Metabolism > Biosynthesis of other secondary metabolites

Reactions
- L-Tyrosine <=> 3-(4-Hydroxyphenyl)pyruvate. L-Tyrosine + 2-Oxoglutarate <=> 3-(4-Hydroxyphenyl)pyruvate + L-Glutamate (R00734, EC 2.6.1.1, 2.6.1.57, 2.6.1.9). Catalysed by aspartate aminotransferase: ECR091_07555; histidinol-phosphate aminotransferase: ECR091_13910; aromatic-amino-acid transaminase: ECR091_01740.
- Prephenate => 3-(4-Hydroxyphenyl)pyruvate. Prephenate + NAD+ <=> 3-(4-Hydroxyphenyl)pyruvate + CO2 + NADH + H+ (R01728, EC 1.3.1.12). Catalysed by chorismate mutase / prephenate dehydrogenase: tyrA (ECR091_16260).
